Cardiolipin Biosynthesis CL(i-13:0/14:0/14:0/18:2(9Z,11Z)) (PW233012)

Organism: Homo sapiens
Category: Metabolic

Description
Cardiolipin (CL) is an important component of the inner mitochondrial membrane where it constitutes about 20% of the total lipid composition. It is essential for the optimal function of numerous enzymes that are involved in mitochondrial energy metabolism (Wikipedia). Cardiolipin biosynthesis occurs mainly in the mitochondria, but there also exists an alternative synthesis route for CDP-diacylglycerol that takes place in the endoplasmic reticulum. This second route may supplement this pathway. All membrane-localized enzymes are coloured dark green in the image. First, dihydroxyacetone phosphate (or glycerone phosphate) from glycolysis is used by the cytosolic enzyme glycerol-3-phosphate dehydrogenase [NAD(+)] to synthesize sn-glycerol 3-phosphate. Second, the mitochondrial outer membrane enzyme glycerol-3-phosphate acyltransferase esterifies an acyl-group to the sn-1 position of sn-glycerol 3-phosphate to form 1-acyl-sn-glycerol 3-phosphate (lysophosphatidic acid or LPA). Third, the enzyme 1-acyl-sn-glycerol-3-phosphate acyltransferase converts LPA into phosphatidic acid (PA or 1,2-diacyl-sn-glycerol 3-phosphate) by esterifying an acyl-group to the sn-2 position of the glycerol backbone. PA is then transferred to the inner mitochondrial membrane to continue cardiolipin synthesis. Fourth, magnesium-dependent phosphatidate cytidylyltransferase catalyzes the conversion of PA into CDP-diacylglycerol. Fifth, CDP-diacylglycerol--glycerol-3-phosphate 3-phosphatidyltransferase synthesizes phosphatidylglycerophosphate (PGP). Sixth, phosphatidylglycerophosphatase and protein-tyrosine phosphatase dephosphorylates PGP to form phosphatidylglycerol (PG). Last, cardiolipin synthase catalyzes the synthesis of cardiolipin by transferring a phosphatidyl group from a second CDP-diacylglycerol to PG. It requires a divalent metal cation cofactor.

Reactions among these elements
1. Dihydroxyacetone phosphate + NADH => Glycerol 3-phosphate + NAD; enzyme: Glycerol-3-phosphate dehydrogenase [NAD(+)], cytoplasmic (GPD1)
2. Isotridecanoyl-CoA + Glycerol 3-phosphate => Coenzyme A + LysoPA(i-13:0/0:0); enzyme: Glycerol-3-phosphate acyltransferase (GPAM)

Proteins
Glycerol-3-phosphate dehydrogenase [NAD(+)], cytoplasmic (GPD1, P21695); 1-Acyl-sn-glycerol-3-phosphate acyltransferase epsilon (AGPAT5, Q9NUQ2); Phosphatidate cytidylyltransferase 2 (CDS2, O95674); CDP-diacylglycerol--glycerol-3-phosphate 3-phosphatidyltransferase, mitochondrial (PGS1, Q32NB8); Phosphatidylglycerophosphatase and protein-tyrosine phosphatase 1 (PTPMT1, Q8WUK0); Cardiolipin synthase (CRLS1, Q9UJA2); Glycerol-3-phosphate acyltransferase

Genes in the diagram
GPAM

Metabolites
Coenzyme A; Cytidine monophosphate; Cytidine triphosphate; Dihydroxyacetone phosphate; Glycerol 3-phosphate; Hydrogen Ion; Isotridecanoyl-CoA; LysoPA(i-13:0/0:0); NAD; NADH; PG(16:0/16:0); Phosphate; Pyrophosphate; Tetradecanoyl-CoA ; Water

References
PMID 16678169, PMID 21173190, PMID 22409430, PMID 18238778